Fatty acid synthesis in Bifidobacterium longum infantis 157F NC
Subsystem of AGORA2 Bifidobacterium longum infantis 157F NC, a genome-scale metabolic model of Bifidobacterium longum infantis 157F NC, version 2.01. It holds 46 reactions and 6 genes.

- 3-Oxodecanoyl-[acyl-carrier protein] + H+ + NADPH <=> (R)-3-Hydroxydecanoyl-[acyl-carrier protein] + NADP+ in the cytosol. 3-oxoacyl-[acyl-carrier-protein] reductase (n-C10:0) (EC 1.1.1.100), encoded by 565040.3.peg.123.
- 10-methyl-3-oxo-undecanoyl-ACP + H+ + NADPH <=> 10-methyl-3-hydroxy-undecanoyl-ACP + NADP+ in the cytosol. 10-methyl-3-oxo-undecanoyl-ACPNADP+ oxidoreductase (EC 1.1.1.100), encoded by 565040.3.peg.123.
- 10-methyl-3-oxo-dodecanoyl-ACP + H+ + NADPH <=> 10-methyl-3-hydroxy-dodecanoyl-ACP + NADP+ in the cytosol. 10-methyl-3-oxo-dodecanoyl-ACPNADP+ oxidoreductase (EC 1.1.1.100), encoded by 565040.3.peg.123.
- 11-methyl-3-oxo-dodecanoyl-ACP + H+ + NADPH <=> 11-methyl-3-hydroxy-dodecanoyl-ACP + NADP+ in the cytosol. 11-methyl-3-oxo-dodecanoyl-ACPNADP+ oxidoreductase (EC 1.1.1.100), encoded by 565040.3.peg.123.
- 3-Oxododecanoyl-[acyl-carrier protein] + H+ + NADPH <=> (R)-3-Hydroxydodecanoyl-[acyl-carrier protein] + NADP+ in the cytosol. 3-oxoacyl-[acyl-carrier-protein] reductase (n-C12:0) (EC 1.1.1.100), encoded by 565040.3.peg.123.
- 12-methyl-3-oxo-tridecanoyl-ACP + H+ + NADPH <=> 12-methyl-3-hydroxy-tridecanoyl-ACP + NADP+ in the cytosol. 12-methyl-3-oxo-tridecanoyl-ACPNADP+ oxidoreductase (EC 1.1.1.100), encoded by 565040.3.peg.123.
- 12-methyl-3-oxo-tetra-decanoyl-ACP + H+ + NADPH <=> 12-methyl-3-hydroxy-tetra-decanoyl-ACP + NADP+ in the cytosol. 12-methyl-3-oxo-tetra-decanoyl-ACPNADP+ oxidoreductase (EC 1.1.1.100), encoded by 565040.3.peg.123.
- 13-methyl-3-oxo-tetra-decanoyl-ACP + H+ + NADPH <=> 13-methyl-3-hydroxy-tetra-decanoyl-ACP + NADP+ in the cytosol. 13-methyl-3-oxo-tetra-decanoyl-ACPNADP+ oxidoreductase (EC 1.1.1.100), encoded by 565040.3.peg.123.
- 3-Oxotetradecanoyl-[acyl-carrier protein] + H+ + NADPH <=> (R)-3-Hydroxytetradecanoyl-[acyl-carrier protein] + NADP+ in the cytosol. 3-oxoacyl-[acyl-carrier-protein] reductase (n-C14:0) (EC 1.1.1.100), encoded by 565040.3.peg.123.
- 14-methyl-3-oxo-pentadecanoyl-ACP + H+ + NADPH <=> 14-methyl-3-hydroxy-pentadecanoyl-ACP + NADP+ in the cytosol. 14-methyl-3-oxo-pentadecanoyl-ACPNADP+ oxidoreductase (EC 1.1.1.100), encoded by 565040.3.peg.123.
- 14-methyl-3-oxo-hexa-decanoyl-ACP + H+ + NADPH <=> 14-methyl-3-hydroxy-hexa-decanoyl-ACP + NADP+ in the cytosol. 14-methyl-3-oxo-hexa-decanoyl-ACPNADP+ oxidoreductase (EC 1.1.1.100), encoded by 565040.3.peg.123.
- 15-methyl-3-oxo-hexa-decanoyl-ACP + H+ + NADPH <=> 15-methyl-3-hydroxy-hexa-decanoyl-ACP + NADP+ in the cytosol. 15-methyl-3-oxo-hexa-decanoyl-ACPNADP+ oxidoreductase (EC 1.1.1.100), encoded by 565040.3.peg.123.
- 3-Oxohexadecanoyl-[acyl-carrier protein] + H+ + NADPH <=> R-3-hydroxypalmitoyl-[acyl-carrier protein] + NADP+ in the cytosol. 3-oxoacyl-[acyl-carrier-protein] reductase (n-C16:0) (EC 1.1.1.100), encoded by 565040.3.peg.123.
- 3-Oxooctadecanoyl-[acyl-carrier protein] + H+ + NADPH <=> (R)-3-Hydroxyoctadecanoyl-[acyl-carrier protein] + NADP+ in the cytosol. 3-oxoacyl-[acyl-carrier-protein] reductase (n-C18:0) (EC 1.1.1.100), encoded by 565040.3.peg.123.
- Acetoacetyl-ACP + H+ + NADPH <=> (3R)-3-Hydroxyacyl-[acyl-carrier protein] + NADP+ in the cytosol. 3-oxoacyl-[acyl-carrier-protein] reductase (n-C4:0) (EC 1.1.1.100), encoded by 565040.3.peg.123.
- 4-methyl-3-oxo-pentanoyl-ACP + H+ + NADPH <=> 4-methyl-3-hydroxy-pentanoyl-ACP + NADP+ in the cytosol. 4-methyl-3-oxo-pentanoyl-ACPNADP+ oxidoreductase (EC 1.1.1.100), encoded by 565040.3.peg.123.
- 4-methyl-3-oxo-hexanoyl-ACP + H+ + NADPH <=> 4-methyl-3-hydroxy-hexanoyl-ACP + NADP+ in the cytosol. 4-methyl-3-oxo-hexanoyl-ACPNADP+ oxidoreductase (EC 1.1.1.100), encoded by 565040.3.peg.123.
- 5-methyl-3-oxo-hexanoyl-ACP + H+ + NADPH <=> 5-methyl-3-hydroxy-hexanoyl-ACP + NADP+ in the cytosol. 5-methyl-3-oxo-hexanoyl-ACPNADP+ oxidoreductase (EC 1.1.1.100), encoded by 565040.3.peg.123.
- 3-Oxohexanoyl-[acyl-carrier protein] + H+ + NADPH <=> (R)-3-Hydroxyhexanoyl-[acyl-carrier protein] + NADP+ in the cytosol. 3-oxoacyl-[acyl-carrier-protein] reductase (n-C6:0) (EC 1.1.1.100), encoded by 565040.3.peg.123.
- 6-methyl-3-oxo-heptanoyl-ACP + H+ + NADPH <=> 6-methyl-3-hydroxy-heptanoyl-ACP + NADP+ in the cytosol. 6-methyl-3-oxo-heptanoyl-ACPNADP+ oxidoreductase (EC 1.1.1.100), encoded by 565040.3.peg.123.
- 6-methyl-3-oxo-octanoyl-ACP + H+ + NADPH <=> 6-methyl-3-hydroxy-octanoyl-ACP + NADP+ in the cytosol. 6-methyl-3-oxo-octanoyl-ACPNADP+ oxidoreductase (EC 1.1.1.100), encoded by 565040.3.peg.123.
- 7-methyl-3-oxo-octanoyl-ACP + H+ + NADPH <=> 7-methyl-3-hydroxy-octanoyl-ACP + NADP+ in the cytosol. 7-methyl-3-oxo-octanoyl-ACPNADP+ oxidoreductase (EC 1.1.1.100), encoded by 565040.3.peg.123.
- 3-Oxooctanoyl-[acyl-carrier protein] + H+ + NADPH <=> (R)-3-Hydroxyoctanoyl-[acyl-carrier protein] + NADP+ in the cytosol. 3-oxoacyl-[acyl-carrier-protein] reductase (n-C8:0) (EC 1.1.1.100), encoded by 565040.3.peg.123.
- 8-methyl-3-oxo-decanoyl-ACP + H+ + NADPH <=> 8-methyl-3-hydroxy-decanoyl-ACP + NADP+ in the cytosol. 8-methyl-3-oxo-decanoyl-ACPNADP+ oxidoreductase (EC 1.1.1.100), encoded by 565040.3.peg.123.
- 8-methyl-3-oxo-nonanoyl-ACP + H+ + NADPH <=> 8-methyl-3-hydroxy-nonanoyl-ACP + NADP+ in the cytosol. 8-methyl-3-oxo-nonanoyl-ACPNADP+ oxidoreductase (EC 1.1.1.100), encoded by 565040.3.peg.123.
- 9-methyl-3-oxo-decanoyl-ACP + H+ + NADPH <=> 9-methyl-3-hydroxy-decanoyl-ACP + NADP+ in the cytosol. 9-methyl-3-oxo-decanoyl-ACPNADP+ oxidoreductase (EC 1.1.1.100), encoded by 565040.3.peg.123.
- ATP + CoA + tetradecanoate (n-C14:0) <=> AMP + Diphosphate + Tetradecanoyl-CoA (n-C14:0CoA) in the cytosol. fatty-acid--CoA ligase (tetradecanoate), encoded by 565040.3.peg.1156 or 565040.3.peg.1609 or 565040.3.peg.354 or 565040.3.peg.822.
- ATP + CoA + Hexadecanoate (n-C16:0) => AMP + Palmitoyl-CoA (n-C16:0CoA) + Diphosphate in the cytosol. C160 Fatty Acid Activation (EC 6.2.1.3), encoded by 565040.3.peg.1156 or 565040.3.peg.1609 or 565040.3.peg.354 or 565040.3.peg.822.
- ATP + CoA + Hexadecenoate (n-C16:1) <=> AMP + Hexadecenoyl-CoA (n-C16:1CoA) + Diphosphate in the cytosol. Fatty-Acid- Coenzyme A Ligase (Hexadecenoate), encoded by 565040.3.peg.1156 or 565040.3.peg.1609 or 565040.3.peg.354 or 565040.3.peg.822.
- ATP + CoA + octadecanoate (n-C18:0) => AMP + Diphosphate + Stearoyl-CoA (n-C18:0CoA) in the cytosol. C180 Fatty Acid Activation (EC 6.2.1.3), encoded by 565040.3.peg.1156 or 565040.3.peg.1609 or 565040.3.peg.354 or 565040.3.peg.822.
- ATP + CoA + octadecenoate (n-C18:1) => AMP + Octadecenoyl-CoA (n-C18:1CoA) + Diphosphate in the cytosol. C181 Fatty Acid Activation (EC 6.2.1.3), encoded by 565040.3.peg.1156 or 565040.3.peg.1609 or 565040.3.peg.354 or 565040.3.peg.822.
- ATP + CoA + Fatty acid (Anteiso-C15:0) <=> fa4coa,Anteiso-C15:0 CoA Anteisopentadecanoyl-CoA + AMP + Diphosphate in the cytosol. fatty-acid--CoA ligase (ANTEISO15) (EC 6.2.1.3), encoded by 565040.3.peg.1156 or 565040.3.peg.1609 or 565040.3.peg.354 or 565040.3.peg.822.
- ATP + CoA + Fatty acid (Anteiso-C17:0) <=> fa12coa,Anteiso-C17:0 CoA Anteisoheptadecanoyl-CoA + AMP + Diphosphate in the cytosol. fatty-acid--CoA ligase (ANTEISO17) (EC 6.2.1.3), encoded by 565040.3.peg.1156 or 565040.3.peg.1609 or 565040.3.peg.354 or 565040.3.peg.822.
- ATP + CoA + Fatty acid (Iso-C14:0) <=> AMP + fa1coa,Iso-C14:0 CoA Isotetradecanoyl-CoA + Diphosphate in the cytosol. fatty-acid--CoA ligase (ISO14) (EC 6.2.1.3), encoded by 565040.3.peg.1156 or 565040.3.peg.1609 or 565040.3.peg.354 or 565040.3.peg.822.
- ATP + CoA + Fatty acid (Iso-C15:0) <=> AMP + fa3coa,Iso-C15:0 CoA Isopentadecanoyl-CoA + Diphosphate in the cytosol. fatty-acid--CoA ligase (ISO15) (EC 6.2.1.3), encoded by 565040.3.peg.1156 or 565040.3.peg.1609 or 565040.3.peg.354 or 565040.3.peg.822.
- ATP + CoA + Fatty acid (iso-C16:0) <=> AMP + fa6coa,Iso-C16:0 CoA Isohexadecanoyl-CoA + Diphosphate in the cytosol. fatty-acid--CoA ligase (ISO16) (EC 6.2.1.3), encoded by 565040.3.peg.1156 or 565040.3.peg.1609 or 565040.3.peg.354 or 565040.3.peg.822.
- ATP + CoA + Fatty acid (Iso-C17:0) <=> AMP + fa11coa, Iso-C17:0 CoA Isoheptadecanoyl-CoA + Diphosphate in the cytosol. fatty-acid--CoA ligase (ISO17) (EC 6.2.1.3), encoded by 565040.3.peg.1156 or 565040.3.peg.1609 or 565040.3.peg.354 or 565040.3.peg.822.
- Acetoacetyl-CoA + H+ + NADH <=> (S)-3-hydroxybutanoyl-CoA(4-) + NAD+ in the cytosol. 3-hydroxyacyl-CoA dehydrogenase (acetoacetyl-CoA) (EC 1.1.1.35), encoded by 565040.3.peg.1468.
- 3-Oxohexanoyl-CoA + H+ + NADH <=> (S)-3-Hydroxyhexanoyl-CoA + NAD+ in the cytosol. 3-hydroxyacyl-CoA dehydrogenase (3-oxohexanoyl-CoA) (EC 1.1.1.35), encoded by 565040.3.peg.1468.
- 3-Oxooctanoyl-CoA + H+ + NADH <=> (S)-3-Hydroxyoctanoyl-CoA + NAD+ in the cytosol. 3-hydroxyacyl-CoA dehydrogenase (3-oxooctanoyl-CoA) (EC 1.1.1.35), encoded by 565040.3.peg.1468.
- 3-Oxodecanoyl-CoA + H+ + NADH <=> (S)-3-Hydroxydecanoyl-CoA + NAD+ in the cytosol. 3-hydroxyacyl-CoA dehydrogenase (3-oxodecanoyl-CoA) (EC 1.1.1.35), encoded by 565040.3.peg.1468.
- 3-Oxododecanoyl-CoA + H+ + NADH <=> (S)-3-Hydroxydodecanoyl-CoA + NAD+ in the cytosol. 3-hydroxyacyl-CoA dehydrogenase (3-oxododecanoyl-CoA) (EC 1.1.1.35), encoded by 565040.3.peg.1468.
- 3-Oxotetradecanoyl-CoA + H+ + NADH <=> (S)-3-Hydroxytetradecanoyl-CoA + NAD+ in the cytosol. 3-hydroxyacyl-CoA dehydrogenase (3-oxotetradecanoyl-CoA) (EC 1.1.1.35), encoded by 565040.3.peg.1468.
- 3-oxopalmitoyl-CoA(4-) + H+ + NADH <=> (S)-3-Hydroxyhexadecanoyl-CoA + NAD+ in the cytosol. 3-hydroxyacyl-CoA dehydrogenase (3-oxohexadecanoyl-CoA) (EC 1.1.1.35), encoded by 565040.3.peg.1468.
- (2S,3S)-3-hydroxy-2-methylbutanoyl-CoA(4-) + NAD+ <=> 2-methylacetoacetyl-CoA(4-) + H+ + NADH in the cytosol. 3-hydroxyacyl-CoA dehydrogenase (2-Methylacetoacetyl-CoA) (EC 1.1.1.35), encoded by 565040.3.peg.1468.
- (3S)-3-Hydroxyadipyl-CoA + NAD+ => H+ + NADH + 3-Oxoadipyl-CoA in the cytosol. 3-hydroxyadipyl-CoA dehydrogenase (NADH) (EC 1.1.1.35), encoded by 565040.3.peg.1468.

Genes: 565040.3.peg.123, 565040.3.peg.1156, 565040.3.peg.1609, 565040.3.peg.354, 565040.3.peg.822, 565040.3.peg.1468